Cholesterol metabolism in Pseudomonas aeruginosa PAO1
Subsystem of pair10_40-400REF (csiro/PLUM), a genome-scale metabolic model of Pseudomonas aeruginosa PAO1. It holds 3 reactions.
The model file names no subsystems; reactions are grouped by the subsystem or pathway that their identifiers have in BiGG, VMH, KEGG or MetaCyc, so a group may be only a fragment of its pathway.

reaction | equation | compartment | EC | gene rule | PMID
Methylsterol Monooxygenase | 4'-Hydroxymethyl-4'-Methyl-5'-Cholesta-8,24-Dien-3'-Ol + H+ + NADPH + O2 → 4'-Formyl-4'-Methyl-5'-Cholesta-8,24-Dien-3'-Ol + 2 H2O + NADP+ | cytosol | - | - | -
3Beta-Hydroxysteroid-4Alpha-Carboxylate 3-Dehydrogenase (Decarboxylating) | 4'-Carboxy-5'-Cholesta-8,24-Dien-3'-Ol + NADP+ → 5Alpha-Cholesta-8,24-Dien-3-One + CO2 + H+ + NADPH | cytosol | - | - | -
Methylsterol Monooxygenase | 4'-Hydroxymethyl-4'-Methyl-5'-Cholesta-8-En-3'-Ol + H+ + NADPH + O2 → 4'-Formyl-4'-Methyl-5'-Cholesta-8-En-3'-Ol + 2 H2O + NADP+ | cytosol | - | - | -